# Cardiolipin Biosynthesis CL(i-14:0/i-13:0/a-17:0/a-17:0) (SMP0062026, PW062978)

Organism: Homo sapiens
Category: Disease

## Reactions
1. NADH + Dihydroxyacetone phosphate + Hydrogen Ion => NAD + Glycerol 3-phosphate; catalyst: Glycerol-3-phosphate dehydrogenase [NAD(+)], cytoplasmic (GPD1)
2. Isotetradecanoyl-CoA + Glycerol 3-phosphate => Coenzyme A + LPA(i-14:0/0:0); catalyst: Glycerol-3-phosphate acyltransferase 1, mitochondrial (GPAM)
3. LPA(i-14:0/0:0) + Isotridecanoyl-CoA => PA(i-14:0/i-13:0) + Coenzyme A; catalyst: 1-acyl-sn-glycerol-3-phosphate acyltransferase epsilon (AGPAT5)
4. PA(i-14:0/i-13:0) + Cytidine triphosphate => CDP-DG(i-14:0/i-13:0) + Pyrophosphate; catalyst: Phosphatidate cytidylyltransferase 2 (CDS2); EC 2.7.7.41
5. CDP-DG(i-14:0/i-13:0) + Glycerol 3-phosphate => Cytidine monophosphate + PGP(i-14:0/i-13:0); catalyst: CDP-diacylglycerol--glycerol-3-phosphate 3-phosphatidyltransferase, mitochondrial (PGS1); EC 2.7.8.5
6. Water + PGP(i-14:0/i-13:0) => PG(i-14:0/i-13:0) + Phosphate; catalyst: Phosphatidylglycerophosphatase and protein-tyrosine phosphatase 1 (PTPMT1)
7. PG(i-14:0/i-13:0) + CDP-DG(a-17:0/a-17:0) => Cytidine monophosphate + CL(i-14:0/i-13:0/a-17:0/a-17:0); catalyst: Cardiolipin synthase (CRLS1)

## Linked pathways
Glycolysis via Dihydroxyacetone phosphate

## Proteins
Phosphatidate cytidylyltransferase 2 (CDS2, O95674); Cardiolipin synthase (CRLS1, Q9UJA2); CDP-diacylglycerol--glycerol-3-phosphate 3-phosphatidyltransferase, mitochondrial (PGS1, Q32NB8); Glycerol-3-phosphate acyltransferase 1, mitochondrial (GPAM, Q9HCL2); Glycerol-3-phosphate dehydrogenase [NAD(+)], cytoplasmic (GPD1, P21695); Phosphatidylglycerophosphatase and protein-tyrosine phosphatase 1 (PTPMT1, Q8WUK0); 1-acyl-sn-glycerol-3-phosphate acyltransferase epsilon (AGPAT5, Q9NUQ2)

## Metabolites
CDP-DG(a-17:0/a-17:0); CDP-DG(i-14:0/i-13:0); CL(i-14:0/i-13:0/a-17:0/a-17:0); Coenzyme A; Cytidine monophosphate; Cytidine triphosphate; Dihydroxyacetone phosphate; Glycerol 3-phosphate; Hydrogen Ion; Isotetradecanoyl-CoA; Isotridecanoyl-CoA; LPA(i-14:0/0:0); NAD; NADH; PA(i-14:0/i-13:0); PG(i-14:0/i-13:0); PGP(i-14:0/i-13:0); Phosphate; Pyrophosphate; Water

## Summary
Cardiolipin (CL) is an important component of the inner mitochondrial membrane where it constitutes about 20% of the total lipid composition. It is essential for the optimal function of numerous enzymes that are involved in mitochondrial energy metabolism. (Wikipedia) Cardiolipin biosynthesis occurs mainly in the mitochondria, but there also exists an alternative synthesis route for CDP-diacylglycerol that takes place in the endoplasmic reticulum. This second route may supplement this pathway. All membrane-localized enzymes are coloured dark green in the image. First, dihydroxyacetone phosphate (or glycerone phosphate) from glycolysis is used by the cytosolic enzyme glycerol-3-phosphate dehydrogenase [NAD(+)] to synthesize sn-glycerol 3-phosphate. Second, the mitochondrial outer membrane enzyme glycerol-3-phosphate acyltransferase esterifies an acyl-group to the sn-1 position of sn-glycerol 3-phosphate to form 1-acyl-sn-glycerol 3-phosphate (lysophosphatidic acid or LPA). Third, the enzyme 1-acyl-sn-glycerol-3-phosphate acyltransferase converts LPA into phosphatidic acid (PA or 1,2-diacyl-sn-glycerol 3-phosphate) by esterifying an acyl-group to the sn-2 position of the glycerol backbone. PA is then transferred to the inner mitochondrial membrane to continue cardiolipin synthesis. Fourth, magnesium-dependent phosphatidate cytidylyltransferase catalyzes the conversion of PA into CDP-diacylglycerol. Fifth, CDP-diacylglycerol--glycerol-3-phosphate 3-phosphatidyltransferase synthesizes phosphatidylglycerophosphate (PGP). Sixth, phosphatidylglycerophosphatase and protein-tyrosine phosphatase dephosphorylates PGP to form phosphatidylglycerol (PG). Last, cardiolipin synthase catalyzes the synthesis of cardiolipin by transferring a phosphatidyl group from a second CDP-diacylglycerol to PG. It requires a divalent metal cation cofactor. Newly synthesized cardiolipins undergo remodeling, a process carried out by the enzyme tafazzin. A mutated tafazzin gene disrupts this post-synthetic remodeling and causes Barth syndrome (BTHS), an X-linked human disease (PMID: 16973164). BTHS patients seem to lack acyl specificity and consequently, many potential cardiolipin species can exist (PMID: 16226238).

## References
PMID 16678169, PMID 21173190, PMID 22409430, PMID 18238778, PMID 16460752, PMID 24549054, PMID 7772607, PMID 14702039, PMID 17974005